Cardiolipin Biosynthesis CL(18:1(9Z)/18:3(6Z,9Z,12Z)/18:3(9Z,12Z,15Z)/20:3(8Z,11Z,14Z)) (SMP0084923, PW085941)

Organism: Caenorhabditis elegans
Category: Metabolic

Summary
Cardiolipin (CL) is an important component of the inner mitochondrial membrane where it constitutes about 20% of the total lipid composition. It is essential for the optimal function of numerous enzymes that are involved in mitochondrial energy metabolism (Wikipedia). Cardiolipin biosynthesis occurs mainly in the mitochondria, but there also exists an alternative synthesis route for CDP-diacylglycerol that takes place in the endoplasmic reticulum. This second route may supplement this pathway. All membrane-localized enzymes are coloured dark green in the image. First, dihydroxyacetone phosphate (or glycerone phosphate) from glycolysis is used by the cytosolic enzyme glycerol-3-phosphate dehydrogenase [NAD(+)] to synthesize sn-glycerol 3-phosphate. Second, the mitochondrial outer membrane enzyme glycerol-3-phosphate acyltransferase esterifies an acyl-group to the sn-1 position of sn-glycerol 3-phosphate to form 1-acyl-sn-glycerol 3-phosphate (lysophosphatidic acid or LPA). Third, the enzyme 1-acyl-sn-glycerol-3-phosphate acyltransferase converts LPA into phosphatidic acid (PA or 1,2-diacyl-sn-glycerol 3-phosphate) by esterifying an acyl-group to the sn-2 position of the glycerol backbone. PA is then transferred to the inner mitochondrial membrane to continue cardiolipin synthesis. Fourth, magnesium-dependent phosphatidate cytidylyltransferase catalyzes the conversion of PA into CDP-diacylglycerol. Fifth, CDP-diacylglycerol--glycerol-3-phosphate 3-phosphatidyltransferase synthesizes phosphatidylglycerophosphate (PGP). Sixth, phosphatidylglycerophosphatase and protein-tyrosine phosphatase dephosphorylates PGP to form phosphatidylglycerol (PG). Last, cardiolipin synthase catalyzes the synthesis of cardiolipin by transferring a phosphatidyl group from a second CDP-diacylglycerol to PG.

Proteins
Probable glycerol-3-phosphate dehydrogenase 2 (gpdh-2, P34517); Probable cardiolipin synthase (CMP-forming) (crls-1, O01916); Uncharacterized protein (F13D11.3, Q19388); CDP-diacylglycerol--glycerol-3-phosphate 3-phosphatidyltransferase (pgs-1, Q9BL79); Phosphatidate cytidylyltransferase (cdgs-1, P53439); Putative 1-acyl-sn-glycerol-3-phosphate acyltransferase acl-1 (acl-1, Q93841); Probable glycerol-3-phosphate acyltransferase, mitochondrial (acl-6, Q22949)

Metabolites
CDP-DG(18:1(9Z)/18:3(6Z,9Z,12Z)); CDP-DG(18:3(9Z,12Z,15Z)/20:3(8Z,11Z,14Z)); CL(18:1(9Z)/18:3(6Z,9Z,12Z)/18:3(9Z,12Z,15Z)/20:3(8Z,11Z,14Z)); Coenzyme A; Cytidine monophosphate; Cytidine triphosphate; Dihydroxyacetone phosphate; Glycerol 3-phosphate; Hydrogen Ion; LPA(18:1(9Z)/0:0); NAD; NADH; Oleoyl-CoA; PA(18:1(9Z)/18:3(6Z,9Z,12Z)); PG(18:1(9Z)/18:3(6Z,9Z,12Z)); PGP(18:1(9Z)/18:3(6Z,9Z,12Z)); Phosphate; Pyrophosphate; Water; gamma-Linolenoyl-CoA

Reactions and transport
1. NADH + Dihydroxyacetone phosphate + Hydrogen Ion => NAD + Glycerol 3-phosphate; catalysed by Glycerol-3-phosphate dehydrogenase [NAD(+)], cytoplasmic (gpdh-2)
2. Oleoyl-CoA + Glycerol 3-phosphate => Coenzyme A + LPA(18:1(9Z)/0:0); catalysed by Probable glycerol-3-phosphate acyltransferase, mitochondrial (acl-6)
3. LPA(18:1(9Z)/0:0) + gamma-Linolenoyl-CoA => Coenzyme A + PA(18:1(9Z)/18:3(6Z,9Z,12Z)); catalysed by Putative 1-acyl-sn-glycerol-3-phosphate acyltransferase acl-1 (acl-1)
4. Transport: PA(18:1(9Z)/18:3(6Z,9Z,12Z)) [Mitochondrial Outer Membrane] => PA(18:1(9Z)/18:3(6Z,9Z,12Z)) [Mitochondrial Inner Membrane]
5. Cytidine triphosphate + PA(18:1(9Z)/18:3(6Z,9Z,12Z)) => CDP-DG(18:1(9Z)/18:3(6Z,9Z,12Z)) + Pyrophosphate; catalysed by Phosphatidate cytidylyltransferase (cdgs-1); EC 2.7.7.41
6. CDP-DG(18:1(9Z)/18:3(6Z,9Z,12Z)) + Glycerol 3-phosphate => Cytidine monophosphate + PGP(18:1(9Z)/18:3(6Z,9Z,12Z)); catalysed by CDP-diacylglycerol--glycerol-3-phosphate 3-phosphatidyltransferase (pgs-1); EC 2.7.8.5
7. Water + PGP(18:1(9Z)/18:3(6Z,9Z,12Z)) => PG(18:1(9Z)/18:3(6Z,9Z,12Z)) + Phosphate; catalysed by Uncharacterized protein (F13D11.3)
8. PG(18:1(9Z)/18:3(6Z,9Z,12Z)) + CDP-DG(18:3(9Z,12Z,15Z)/20:3(8Z,11Z,14Z)) => CL(18:1(9Z)/18:3(6Z,9Z,12Z)/18:3(9Z,12Z,15Z)/20:3(8Z,11Z,14Z)) + Cytidine monophosphate; catalysed by Probable cardiolipin synthase (CMP-forming) (crls-1)

Linked pathways
Glycolysis via Dihydroxyacetone phosphate